One subsystem of Phycisphaera-mikurensis (paromita98/RECONSTRUCTION-OF-GENOME-SCALE-METABOLIC-MODEL), a genome-scale metabolic model of Phycisphaera mikurensis: 17 reactions and 3 genes.

1. D-Glucono-1,5-lactone lactonohydrolase, EC 3.1.1.17
   H2O + Gluconolactone => H+ + GLCN  (cytosol)

2. D-gluconate hydro-lyase (2-dehydro-3-deoxy-D-gluconate-forming), EC 4.2.1.140, 4.2.1.39
   GLCN => H2O + 2-keto-3-deoxygluconate  (cytosol)
   Genes: NC_017080_1_2591781_2593451

3. L-Arabinono-1,5-lactone lactonohydrolase, EC 3.1.1.17
   H2O + L-Arabinono-1,5-lactone => H+ + L-Arabinonate  (cytosol)

4. L-Gulono-1,4-lactone lactonohydrolase, EC 3.1.1.17
   H2O + L-Gulonolactone <=> H+ + Gulonate  (cytosol)

5. epsilon-Caprolactone lactonohydrolase, EC 3.1.1.17
   H2O + 2-Oxepanone => H+ + 6-Hydroxyhexanoate  (cytosol)

6. 3-Phospho-D-erythronate hydro-lyase, EC 4.2.1.11
   3-Phospho-D-erythronate <=> H2O + Phosphoenol-4-deoxy-3-tetrulosonate  (cytosol)
   Genes: NC_017080_1_2727049_2725772

7. L-Dehydroascorbate lactonohydrolase, EC 3.1.1.17
   H2O + Dehydroascorbate => 2,3-Dioxo-L-gulonate  (cytosol)

8. ATP:(R)-glycerate 2-phosphotransferase, EC 2.7.1.165
   ATP + Glycerate => H+ + ADP + 2-Phospho-D-glycerate  (cytosol)

9. 2-phospho-D-glycerate hydro-lyase (phosphoenolpyruvate-forming), EC 4.2.1.11
   2-Phospho-D-glycerate <=> H2O + Phosphoenolpyruvate  (cytosol)
   Genes: NC_017080_1_2727049_2725772

10. ATP:pyruvate 2-O-phosphotransferase, EC 2.7.1.40
   H+ + ADP + Phosphoenolpyruvate => Pyruvate + ATP  (cytosol)
   Genes: NC_017080_1_3046863_3045391

11. GTP:pyruvate 2-O-phosphotransferase, EC 2.7.1.40
   H+ + Phosphoenolpyruvate + GDP => Pyruvate + GTP  (cytosol)
   Genes: NC_017080_1_3046863_3045391

12. CTP:pyruvate 2-O-phosphotransferase, EC 2.7.1.40
   H+ + Phosphoenolpyruvate + CDP => Pyruvate + CTP  (cytosol)
   Genes: NC_017080_1_3046863_3045391

13. UTP:pyruvate 2-O-phosphotransferase, EC 2.7.1.40
   H+ + UDP + Phosphoenolpyruvate => Pyruvate + UTP  (cytosol)
   Genes: NC_017080_1_3046863_3045391

14. ITP:pyruvate 2-O-phosphotransferase, EC 2.7.1.40
   H+ + Phosphoenolpyruvate + IDP => Pyruvate + ITP  (cytosol)
   Genes: NC_017080_1_3046863_3045391

15. dATP:pyruvate 2-O-phosphotransferase, EC 2.7.1.40
   H+ + Phosphoenolpyruvate + dADP => Pyruvate + dATP  (cytosol)
   Genes: NC_017080_1_3046863_3045391

16. dGTP:pyruvate 2-O-phosphotransferase, EC 2.7.1.40
   H+ + Phosphoenolpyruvate + dGDP => Pyruvate + dGTP  (cytosol)
   Genes: NC_017080_1_3046863_3045391

17. NTP:pyruvate O2-phosphotransferase, EC 2.7.1.40
   H+ + Phosphoenolpyruvate + NDP => Pyruvate + NTP  (cytosol)
   Genes: NC_017080_1_3046863_3045391

Subsystem: Entner-Doudoroff pathway II (non-phosphorylative)